Nostoc-punctiforme (paromita98/RECONSTRUCTION-OF-GENOME-SCALE-METABOLIC-MODEL): 5'-deoxyadenosine degradation I
Organism: Nostoc punctiforme
5 reactions and 1 gene.

1. S-methyl-5'-thioadenosine:phosphate S-methyl-5-thio-alpha-D-ribosyl-transferase (rxn01022_c0), EC 2.4.2.28
   Phosphate + 5-Methylthioadenosine <=> Adenine + methylthioribose-1-phosphate  (cytosol)

2. 5-Methylthio-5-deoxy-D-ribose-1-phosphate ketol-isomerase (rxn03057_c0), EC 5.3.1.23
   methylthioribose-1-phosphate <=> methylthioribulose-1-phosphate  (cytosol)
   Genes: NC_010628_1_6761711_6762769

3. 5-deoxyadenosine phosphorylase (rxn39250_c0), EC 2.4.2.28
   Phosphate + 5'-Deoxyadenosine => Adenine + 5-Deoxyribose-1-phosphate  (cytosol)

4. S-methyl-5-thioribose-1-phosphate isomerase (rxn39251_c0), EC 5.3.1.23
   5-Deoxyribose-1-phosphate <=> 5-deoxy-D-ribulose-1-phosphate-c0  (cytosol)
   Genes: NC_010628_1_6761711_6762769

5. 5-deoxyribulose-1-phosphate aldolase (rxn39252_c0), EC 4.1.2.62
   5-deoxy-D-ribulose-1-phosphate-c0 <=> Acetaldehyde + Glycerone-phosphate  (cytosol)